tRNA charging in an organism or community that the file does not name
Subsystem of E. coli iJR904 (bioasp/meneco-pp), a genome-scale metabolic model of an organism or community that the file does not name. It holds 17 reactions.
The model file names no subsystems; reactions are grouped by the subsystem or pathway that their identifiers have in BiGG, VMH, KEGG or MetaCyc, so a group may be only a fragment of its pathway.

1. Alanyl-tRNA synthetase, EC 6.1.1.7
   ala-L + ATP C10H12N5O13P3 + TRNA(Ala) → Diphosphate + AMP C10H12N5O7P + L-Alanyl-tRNA(Ala)  (cytosol)

2. Arginyl-tRNA synthetase, EC 6.1.1.19
   arg-L + ATP C10H12N5O13P3 + TRNA(Arg) → L-Arginyl-tRNA(Arg) + Diphosphate + AMP C10H12N5O7P  (cytosol)

3. Asparaginyl-tRNA synthetase, EC 6.1.1.22
   asn-L + ATP C10H12N5O13P3 + TRNA Asn C10H17O10PR2 → L-Asparaginyl-tRNA(Asn) + Diphosphate + AMP C10H12N5O7P  (cytosol)

4. Cysteinyl-tRNA synthetase, EC 6.1.1.15, 6.1.1.16
   ATP C10H12N5O13P3 + cys-L + TRNA(Cys) → Diphosphate + AMP C10H12N5O7P + L-Cysteinyl-tRNA(Cys)  (cytosol)

5. Glutaminyl-tRNA synthetase, EC 6.1.1.18
   ATP C10H12N5O13P3 + gln-L + TRNA(Gln) → L-Glutaminyl-tRNA(Gln) + Diphosphate + AMP C10H12N5O7P  (cytosol)

6. Glycyl-tRNA synthetase, EC 6.1.1.14
   ATP C10H12N5O13P3 + Glycine + TRNA(Gly) → Glycyl-tRNA(Gly) + Diphosphate + AMP C10H12N5O7P  (cytosol)

7. Isoleucyl-tRNA synthetase, EC 6.1.1.5
   ATP C10H12N5O13P3 + ile-L + TRNA(Ile) → Diphosphate + AMP C10H12N5O7P + L-Isoleucyl-tRNA(Ile)  (cytosol)

8. Leucyl-tRNA synthetase, EC 6.1.1.4
   ATP C10H12N5O13P3 + leu-L + TRNA(Leu) → Diphosphate + L-Leucyl-tRNA(Leu) + AMP C10H12N5O7P  (cytosol)

9. Lysyl-tRNA synthetase, EC 6.1.1.6
   ATP C10H12N5O13P3 + lys-L + TRNA(Lys) → L-Lysine-tRNA (Lys) + Diphosphate + AMP C10H12N5O7P  (cytosol)

10. Methionyl-tRNA synthetase, EC 6.1.1.10
   ATP C10H12N5O13P3 + met-L + TRNA(Met) → L-Methionyl-tRNA (Met) + Diphosphate + AMP C10H12N5O7P  (cytosol)

11. Methionyl-tRNA formyltransferase, EC 2.1.2.9
   10-Formyltetrahydrofolate + L-Methionyl-tRNA (Met) → H+ + N-Formylmethionyl-tRNA + 5,6,7,8-Tetrahydrofolate  (cytosol)

12. Selenocysteine synthase, EC 2.9.1.1
   Selenophosphate → H+ + L-Selenocysteinyl-tRNA(Sec) + Phosphate  (cytosol)

13. Seryl-tRNA synthetase (selenocystein), EC 6.1.1.11
   ATP C10H12N5O13P3 + ser-L + TRNA(SeCys) → Diphosphate + AMP C10H12N5O7P  (cytosol)

14. Threonyl-tRNA synthetase, EC 6.1.1.3
   ATP C10H12N5O13P3 + thr-L + TRNA(Thr) → L-Threonyl-tRNA(Thr) + Diphosphate + AMP C10H12N5O7P  (cytosol)

15. Tryptophanyl-tRNA synthetase, EC 6.1.1.2
   ATP C10H12N5O13P3 + TRNA(Trp) + trp-L → L-Tryptophanyl-tRNA(Trp) + Diphosphate + AMP C10H12N5O7P  (cytosol)

16. Tyrosyl-tRNA synthetase, EC 6.1.1.1
   ATP C10H12N5O13P3 + TRNA(Tyr) + tyr-L → L-Tyrosyl-tRNA(Tyr) + Diphosphate + AMP C10H12N5O7P  (cytosol)

17. Valyl-tRNA synthetase, EC 6.1.1.9
   ATP C10H12N5O13P3 + TRNA(Val) + val-L → L-Valyl-tRNA(Val) + Diphosphate + AMP C10H12N5O7P  (cytosol)